A KEGG organism pathway
Organism: Listeria monocytogenes SLCC2540 (serotype 3b) (Prokaryotes > Bacteria > Bacilli > Listeria)
Derived from the reference map by orthology, which does not show that the pathway is active here.

Reactions
  L-Selenocysteine => L-Alanine + Hydrogen selenide. L-Selenocysteine + Reduced acceptor <=> Hydrogen selenide + L-Alanine + Acceptor (R03599, EC 4.4.1.16). Catalysed by cysteine desulfurase / selenocysteine lyase: sufS (LMOSLCC2540_2445).
  L-Selenocysteine => L-Selenocystathionine. O-Phosphorylhomoserine + L-Selenocysteine <=> L-Selenocystathionine + Orthophosphate (R04944, EC 2.5.1.48). Catalysed by cystathionine gamma-synthase: metC-2 (LMOSLCC2540_1763).
  L-Selenocystathionine => Selenohomocysteine. L-Selenocystathionine + H2O <=> Selenohomocysteine + Ammonia + Pyruvate (R04941, EC 4.4.1.13). Catalysed by cysteine-S-conjugate beta-lyase: metC-1 (LMOSLCC2540_1762); cysteine-S-conjugate beta-lyase: LMOSLCC2540_2405.
  Selenohomocysteine => L-Selenomethionine. Selenohomocysteine + 5-Methyltetrahydropteroyltri-L-glutamate <=> L-Selenomethionine + Tetrahydropteroyltri-L-glutamate (R09365, EC 2.1.1.13, 2.1.1.14). Catalysed by 5-methyltetrahydropteroyltriglutamate--homocysteine methyltransferase: metE (LMOSLCC2540_1764); methionine synthase / methylenetetrahydrofolate reductase (NADH): LMOSLCC2540_1761.
  L-Selenomethionine => Selenomethionyl-tRNA(Met). ATP + L-Selenomethionine + tRNA(Met) <=> AMP + Diphosphate + Selenomethionyl-tRNA(Met) (R04773, EC 6.1.1.10). Catalysed by methionyl-tRNA synthetase: metS (LMOSLCC2540_0179).
  L-Selenocysteine => L-Selenocystathionine. O-Succinyl-L-homoserine + L-Selenocysteine <=> L-Selenocystathionine + Succinate (R04946, EC 2.5.1.48). Catalysed by cystathionine gamma-synthase: metC-2.
  Selenite => Hydrogen selenide. Hydrogen selenide + 3 NADP+ + 3 H2O <=> Selenite + 3 NADPH + 5 H+ (R03596, EC 1.8.1.9). Catalysed by thioredoxin reductase (NADPH): trxB (LMOSLCC2540_2511).
  Methylselenic acid => Methaneselenol. 2 NADPH + 2 H+ + Methylselenic acid <=> 2 NADP+ + 2 H2O + Methaneselenol (R09372, EC 1.8.1.9). Catalysed by thioredoxin reductase (NADPH): trxB.

This pathway is Selenocompound metabolism - Listeria monocytogenes SLCC2540 (serotype 3b).
KEGG pathway lmot00450
Class: Metabolism > Metabolism of other amino acids
